One subsystem of AGORA2 Bacillus subtilis QB928, a genome-scale metabolic model of Bacillus subtilis QB928, version 2.01: 55 reactions and 40 genes.

1. 2,3-Cyclic UMP 3-nucleotidohydrolase, EC 3.1.4.16
   2,3-cyclic UMP(1-) + H2O -> 3-UMP(2-) + H+  (cytosol)
   Genes: B657_RS04335

2. 2,3-Cyclic CMP 3-nucleotidohydrolase, EC 3.1.4.16
   2,3-Cyclic CMP + H2O -> 3-cmp + H+  (cytosol)
   Genes: B657_RS04335

3. 2,3-Cyclic AMP 3-nucleotidohydrolase, EC 3.1.4.16
   2,3-Cyclic AMP + H2O -> 3-AMP(2-) + H+  (cytosol)
   Genes: B657_RS04335

4. 2,3-Cyclic GMP 3-nucleotidohydrolase, EC 3.1.4.16
   2,3-Cyclic GMP + H2O -> 3-GMP + H+  (cytosol)
   Genes: B657_RS04335

5. Adenylate Kinase, EC 2.7.4.3
   AMP + ATP <-> 2 ADP  (cytosol)
   Genes: B657_RS00860

6. adenylate kinase (Inorganic triphosphate), EC 2.7.4.3
   AMP + triphosphate(5-) <-> ADP + Diphosphate  (cytosol)
   Genes: B657_RS00860

7. Adenylate Cyclase, EC 4.6.1.1
   ATP -> 3,5-cyclic AMP(1-) + Diphosphate  (cytosol)
   Genes: B657_RS06360 or B657_RS06360

8. ADPribose Diphosphatase, EC 3.6.1.13
   ADPribose + H2O -> AMP + 2 H+ + alpha-D-Ribose 5-phosphate  (cytosol)
   Genes: B657_RS12810

9. 3, 5-Bisphosphate Nucleotidase, EC 3.1.3.7, 3.1.3.97
   H2O + adenosine 3,5-bismonophosphate(4-) -> AMP + phosphate  (cytosol)

10. ATPcytidine 5-Phosphotransferase, EC 2.7.1.213, 2.7.1.48
   ATP + Cytidine -> ADP + CMP + H+  (cytosol)
   Genes: B657_RS14425

11. cytidine kinase (GTP), EC 2.7.1.213, 2.7.1.48
   Cytidine + GTP -> CMP + GDP + H+  (cytosol)
   Genes: B657_RS14425

12. Cytidylate Kinase (CMP), EC 2.7.4.14, 2.7.4.25
   ATP + CMP <-> ADP + CDP  (cytosol)
   Genes: B657_RS12440

13. Nucleoside-Diphosphate Kinase (ATP:CDP), EC 2.7.4.6
   ATP + CDP <-> ADP + CTP  (cytosol)
   Genes: B657_RS12350

14. Ribonucleoside-Diphosphate Reductase (CDP), EC 1.17.4.1
   CDP + Reduced thioredoxin -> dCDP + H2O + Oxidized thioredoxin  (cytosol)
   Genes: (B657_RS09455 or B657_RS10965) and (B657_RS10945 or B657_RS09465 or B657_RS10935) and (B657_RS10960 or B657_RS09460 or B657_RS21750)

15. Cytidylate Kinase (dCMP), EC 2.7.4.13, 2.7.4.14, 2.7.4.25
   ATP + dCMP <-> ADP + dCDP  (cytosol)
   Genes: B657_RS12440

16. Nucleoside-Diphosphate Kinase (ATP:dCDP), EC 2.7.4.6
   ATP + dCDP <-> ADP + dCTP  (cytosol)
   Genes: B657_RS12350

17. Deoxyuridine Kinase (ATP:Deoxyuridine), EC 2.7.1.145, 2.7.1.21
   ATP + Deoxyuridine -> ADP + dUMP + H+  (cytosol)
   Genes: B657_RS19615

18. Thymidylate Synthase, EC 2.1.1.45
   dUMP + 5,10-Methylenetetrahydrofolate -> 7,8-Dihydrofolate + dTMP  (cytosol)
   Genes: B657_RS11880 or B657_RS09620

19. DTMP Kinase, EC 2.7.4.12, 2.7.4.13, 2.7.4.9
   ATP + dTMP -> ADP + dTDP  (cytosol)
   Genes: B657_RS00215

20. Nucleoside-Diphosphate Kinase (ATP:dTDP), EC 2.7.4.6
   ATP + dTDP <-> ADP + dTTP  (cytosol)
   Genes: B657_RS12350

21. Deoxyuridine Phosphorylase, EC 2.4.2.1, 2.4.2.2, 2.4.2.3, 2.4.2.4
   Deoxyuridine + phosphate <-> 2-Deoxy-D-ribose 1-phosphate + uracil  (cytosol)
   Genes: (B657_RS12745 or B657_RS10705 or B657_RS01120) or B657_RS20835

22. Guanylate Kinase (GMP:ATP), EC 2.7.4.8
   ATP + GMP <-> ADP + GDP  (cytosol)
   Genes: B657_RS08595

23. GMP Reductase, EC 1.7.1.7
   GMP + 2 H+ + NADPH -> IMP + NADP+ + Ammonium  (cytosol)
   Genes: B657_RS17035

24. Adenylosuccinate Synthase, EC 6.3.4.4
   L-aspartate + GTP + IMP -> N6-(1,2-Dicarboxyethyl)-AMP + GDP + 2 H+ + phosphate  (cytosol)
   Genes: B657_RS21390

25. IMP Dehydrogenase, EC 1.1.1.205
   H2O + IMP + NAD+ -> H+ + NADH + Xanthosine 5-phosphate  (cytosol)
   Genes: B657_RS00090

26. 5-Nucleotidase (XMP), EC 3.1.3.5
   H2O + Xanthosine 5-phosphate -> phosphate + xanthosine  (cytosol)
   Genes: B657_RS05135 or B657_RS04335

27. Purine-Nucleoside Phosphorylase (Xanthosine), EC 2.4.2.-, 2.4.2.1
   phosphate + xanthosine <-> alpha-D-Ribose 1-phosphate + Xanthine  (cytosol)
   Genes: B657_RS01120 or B657_RS10705 or B657_RS12745

28. Purine-Nucleoside Phosphorylase (Adenosine), EC 2.4.2.1
   Adenosine + phosphate <-> Adenine + alpha-D-Ribose 1-phosphate  (cytosol)
   Genes: B657_RS12745 or B657_RS10705 or B657_RS01120

29. adenine deaminase, EC 3.5.4.2
   Adenine + H2O + H+ -> Hypoxanthine + Ammonium  (cytosol)
   Genes: B657_RS07985 or B657_RS03680

30. hypoxanthine dehydrogenase, EC 1.17.1.4
   H2O + Hypoxanthine + NAD+ -> H+ + NADH + Xanthine  (cytosol)
   Genes: B657_RS17215 or B657_RS17220 or B657_RS17210

31. Nucleoside-Diphosphate Kinase (ATP:GDP), EC 2.7.4.6
   ATP + GDP <-> ADP + GTP  (cytosol)
   Genes: B657_RS12350

32. Nucleoside-Diphosphate Kinase (ATP:UDP), EC 2.7.4.6
   ATP + UDP <-> ADP + UTP  (cytosol)
   Genes: B657_RS12350

33. CTP Synthase (NH3), EC 6.3.4.2
   ATP + Ammonium + UTP -> ADP + CTP + 2 H+ + phosphate  (cytosol)
   Genes: B657_RS19665

34. UTPcytidine 5-phosphotransferase, EC 2.7.1.48
   Cytidine + UTP -> CMP + H+ + UDP  (cytosol)
   Genes: B657_RS14425

35. 5-Nucleotidase (AMP), EC 3.1.3.5
   AMP + H2O -> Adenosine + phosphate  (cytosol)
   Genes: B657_RS04335 or B657_RS05135

36. 5-Nucleotidase (GMP), EC 3.1.3.5
   GMP + H2O -> Guanosine + phosphate  (cytosol)
   Genes: B657_RS04335 or B657_RS05135

37. Ribonucleoside-Diphosphate Reductase (ADP), EC 1.17.4.1
   ADP + Reduced thioredoxin -> dADP + H2O + Oxidized thioredoxin  (cytosol)
   Genes: (B657_RS10945 or B657_RS10935 or B657_RS09465) and (B657_RS09460 or B657_RS21750 or B657_RS10960) and (B657_RS09455 or B657_RS10965)

38. guanylate kinase (GMPdATP), EC 2.7.4.8
   dATP + GMP <-> dADP + GDP  (cytosol)
   Genes: B657_RS08595

39. Nucleoside-Diphosphate Kinase (ATP:dADP), EC 2.7.4.6
   ATP + dADP <-> ADP + dATP  (cytosol)
   Genes: B657_RS12350

40. ATP:AMP Phosphotransferase Ec:2.7.4.11
   ATP + dAMP(2-) <-> ADP + dADP  (cytosol)
   Genes: B657_RS00860

41. Ribonucleoside-Diphosphate Reductase (GDP), EC 1.17.4.1
   GDP + Reduced thioredoxin -> dGDP + H2O + Oxidized thioredoxin  (cytosol)
   Genes: (B657_RS09455 or B657_RS10965) and (B657_RS10935 or B657_RS09465 or B657_RS10945) and (B657_RS21750 or B657_RS09460 or B657_RS10960)

42. Deoxyguanylate Kinase (dGMP:ATP), EC 2.7.4.12, 2.7.4.13, 2.7.4.8
   ATP + dGMP <-> ADP + dGDP  (cytosol)
   Genes: B657_RS08595

43. Nucleoside-Diphosphate Kinase (ATP:dGDP), EC 2.7.4.6
   ATP + dGDP <-> ADP + dGTP  (cytosol)
   Genes: B657_RS12350

44. Ribonucleoside-Diphosphate Reductase (UDP), EC 1.17.4.1
   Reduced thioredoxin + UDP -> dUDP + H2O + Oxidized thioredoxin  (cytosol)
   Genes: (B657_RS09455 or B657_RS10965) and (B657_RS10960 or B657_RS09460 or B657_RS21750) and (B657_RS10945 or B657_RS09465 or B657_RS10935)

45. Nucleoside-Diphosphate Kinase (ATP:dUDP), EC 2.7.4.6
   ATP + dUDP <-> ADP + dUTP  (cytosol)
   Genes: B657_RS12350

46. Sulfate Adenylyltransferase, EC 2.7.7.4
   ATP + H+ + sulfate -> 5-adenylyl sulfate(2-) + Diphosphate  (cytosol)
   Genes: B657_RS08550 or B657_RS06005

47. Adenylyl-Sulfate Kinase, EC 2.7.1.25
   5-adenylyl sulfate(2-) + ATP -> ADP + H+ + Phosphoadenosine phosphosulfate  (cytosol)
   Genes: B657_RS06000 or B657_RS08555

48. Thymidine Kinase (ATP:Thymidine), EC 2.7.1.145, 2.7.1.21
   ATP + Thymidine -> ADP + dTMP + H+  (cytosol)
   Genes: B657_RS19615

49. uridylate kinase (UMP), EC 2.7.4.22
   ATP + UMP -> ADP + UDP  (cytosol)

50. ITPcytidine 5-phosphotransferase, EC 2.7.4.14
   Cytidine + ITP(3-) -> CMP + H+ + IDP(3-)  (cytosol)
   Genes: B657_RS12440

51. Nucleoside-Diphosphate Kinase (ATP:IDP), EC 2.7.4.6
   ATP + IDP(3-) <-> ADP + ITP(3-)  (cytosol)
   Genes: B657_RS12350

52. Deoxyadenosine Kinase, EC 2.7.1.145, 2.7.1.74, 2.7.1.76
   ATP + 2-deoxyadenosine -> ADP + dAMP(2-) + H+  (cytosol)
   Genes: (B657_RS00120 or B657_RS00125) and (B657_RS00125 or B657_RS00120)

53. 5-Nucleotidase (dAMP), EC 3.1.3.5, 3.1.3.89
   dAMP(2-) + H2O -> 2-deoxyadenosine + phosphate  (cytosol)
   Genes: B657_RS05135 or B657_RS04335

54. 5-Nucleotidase (dGMP), EC 3.1.3.5, 3.1.3.89
   dGMP + H2O -> Deoxyguanosine + phosphate  (cytosol)
   Genes: B657_RS05135 or B657_RS04335

55. ATP:Deoxyguanosine 5-Phosphotransferase, EC 2.7.1.113
   ATP + Deoxyguanosine -> ADP + dGMP + H+  (cytosol)
   Genes: (B657_RS00120 or B657_RS00125) and (B657_RS00125 or B657_RS00120)

Subsystem: Nucleotide interconversion